spermidine biosynthesis I in an organism or community that the file does not name
Subsystem of filtered-Reactions.tbl (DriesClose/Validation-PaRMMoSaHN), a genome-scale metabolic model of an organism or community that the file does not name. It holds 4 reactions and 2 genes.

- H+ + S-Adenosyl-L-methionine → CO2 + S-Adenosylmethioninamine in the cytosol. S-adenosyl-L-methionine carboxy-lyase [(5-deoxy-5-adenosyl)(3-aminopropyl)methylsulfonium-forming] (EC 4.1.1.50), encoded by HFBJIN_22510.
- S-Adenosylmethioninamine + Putrescine ⇌ H+ + 5-Methylthioadenosine + Spermidine in the cytosol. S-Adenosylmethioninamine:putrescine 3-aminopropyltransferase (EC 2.5.1.16), encoded by HFBJIN_22500.
- S-Adenosylmethioninamine + Spermidine ⇌ H+ + 5-Methylthioadenosine + Spermine in the cytosol. S-adenosylmethioninamine:spermidine 3-aminopropyltransferase (EC 2.5.1.16), encoded by HFBJIN_22500.
- S-Adenosylmethioninamine + Cadaverine ⇌ H+ + 5-Methylthioadenosine + Aminopropylcadaverine in the cytosol. S-adenosylmethioninamine:cadaverine 3-aminopropyltransferase (EC 2.5.1.16), encoded by HFBJIN_22500.

Genes: HFBJIN_22510, HFBJIN_22500